# Degradation of aromatic compounds - Pectobacterium aquaticum
KEGG pathway paqu01220
Organism: Pectobacterium aquaticum (Prokaryotes > Bacteria > Enterobacteria > Pectobacterium)
Derived from the reference map by orthology, which does not show that the pathway is active here.
Class: Pathway map

Microorganisms are known to be capable of degrading diverse chemical substances including man-made chemicals in the environment that are mostly aromatic compounds. This diagram illustrates combination patterns of reaction modules for biodegradation of aromatic compounds, consisting of three main types of ring dihydroxylation modules, followed by meta- or ortho-cleavage modules, together with an optional preprocessing module for converting methyl group to carboxyl group on the aromatic ring.

Reactions:
* 2-Hydroxymuconate <=> gamma-Oxalocrotonate (R03966, EC 5.3.2.6). Catalysed by 4-oxalocrotonate tautomerase: pptA (DMB82_0010765), DMB82_0016520.
* 4-Hydroxy-2-oxopentanoate => Pyruvate + Acetaldehyde. Acetaldehyde + Pyruvate <=> 4-Hydroxy-2-oxopentanoate (R00750, EC 4.1.3.39). Catalysed by 4-hydroxy 2-oxovalerate aldolase: DMB82_0020230.
* Acetaldehyde => Acetyl-CoA. Acetaldehyde + CoA + NAD+ <=> Acetyl-CoA + NADH + H+ (R00228, EC 1.2.1.10). Catalysed by acetaldehyde dehydrogenase / alcohol dehydrogenase: adhE (DMB82_0011080).
* 2-Hydroxy-5-methyl-cis,cis-muconate <=> 2-Oxo-5-methyl-cis-muconate (R05389, EC 5.3.2.6). Catalysed by 4-oxalocrotonate tautomerase: pptA, DMB82_0016520.
* 5-Carboxymethyl-2-hydroxymuconate <=> 5-Carboxy-2-oxohept-3-enedioate (R04379, EC 5.3.3.10). Catalysed by 5-carboxymethyl-2-hydroxymuconate isomerase: DMB82_0004960.
* Phenol => 4-Hydroxybenzoate. 4-Hydroxybenzoate <=> Phenol + CO2 (R01238, EC 4.1.1.61). Catalysed by flavin prenyltransferase: DMB82_0007330.
* epsilon-Caprolactone => 6-Hydroxyhexanoic acid. epsilon-Caprolactone + H2O <=> 6-Hydroxyhexanoic acid (R03751, EC 3.1.1.17). Catalysed by gluconolactonase: DMB82_0017630.
* 1-Hydroxymethylnaphthalene => 1-Naphthaldehyde. 1-Hydroxymethylnaphthalene + NAD+ <=> 1-Naphthaldehyde + NADH + H+ (R06917, EC 1.1.1.1). Catalysed by S-(hydroxymethyl)glutathione dehydrogenase / alcohol dehydrogenase: DMB82_0008625; acetaldehyde dehydrogenase / alcohol dehydrogenase: adhE.
* (2-Naphthyl)methanol => 2-Naphthaldehyde. (2-Naphthyl)methanol + NAD+ <=> 2-Naphthaldehyde + NADH + H+ (R06927, EC 1.1.1.1). Catalysed by S-(hydroxymethyl)glutathione dehydrogenase / alcohol dehydrogenase: DMB82_0008625; acetaldehyde dehydrogenase / alcohol dehydrogenase: adhE.
